Organism: Mus musculus
Category: Metabolic
Propagated by homology from PW039765

## Summary
A triglyceride (TG, triacylglycerol, TAG, or triacylglyceride) is an ester derived from glycerol and three fatty acids. Triglycerides are the main constituents of body fat in humans and other animals, as well as vegetable fat. They are also present in the blood to enable the bidirectional transference of adipose fat and blood glucose from the liver, and are a major component of human skin oils. (Wikipedia) De novo biosynthesis of triglycerides is also known as the phosphatidic acid pathway, and it is mainly associated with the liver and adipose tissue. All membrane-localized enzymes are coloured dark green in the image. First, dihydroxyacetone phosphate (or glycerone phosphate) from glycolysis is used by the cytosolic enzyme glycerol-3-phosphate dehydrogenase [NAD(+)] to synthesize sn-glycerol 3-phosphate. Second, the mitochondrial outer membrane enzyme glycerol-3-phosphate acyltransferase esterifies an acyl-group to the sn-1 position of sn-glycerol 3-phosphate to form 1-acyl-sn-glycerol 3-phosphate (lysophosphatidic acid or LPA). The next three steps are localized to the endoplasmic reticulum membrane. The enzyme 1-acyl-sn-glycerol-3-phosphate acyltransferase converts LPA into phosphatidic acid (1,2-diacyl-sn-glycerol 3-phosphate) by esterifying an acyl-group to the sn-2 position of the glycerol backbone. Next, magnesium-dependent phosphatidate phosphatase catalyzes the conversion of phosphatidic acid into diacylglycerol. Last, the enzyme diacylglycerol O-acyltransferase synthesizes triacylglycerol from diacylglycerol and a fatty acyl-CoA.

## Reactions among these elements
1. Dihydroxyacetone phosphate + NADH => Glycerol 3-phosphate + NAD; catalysed by Glycerol-3-phosphate dehydrogenase [NAD(+)], cytoplasmic (Gpd1)
2. Anteisopentacosanoyl-CoA + Glycerol 3-phosphate => Coenzyme A + LysoPA(a-25:0/0:0); catalysed by Glycerol-3-phosphate acyltransferase (Gpam)
3. LysoPA(a-25:0/0:0) + Pentadecanoyl-CoA => Coenzyme A + PA(a-25:0/15:0); catalysed by 1-Acyl-sn-glycerol-3-phosphate acyltransferase (Agpat2)
4. PA(a-25:0/15:0) + Water => DG(a-25:0/15:0/0:0) + Phosphate; catalysed by Phosphatidate phosphatase (Lpin1)
5. DG(a-25:0/15:0/0:0) + Heneicosanoyl-CoA => TG(a-25:0/15:0/21:0) + Coenzyme A; catalysed by Diacylglycerol O-acyltransferase

## Proteins
Glycerol-3-phosphate dehydrogenase [NAD(+)], cytoplasmic (Gpd1, P13707)

## Metabolites
Anteisopentacosanoyl-CoA; Coenzyme A; DG(a-25:0/15:0/0:0); Dihydroxyacetone phosphate; Glycerol 3-phosphate; Heneicosanoyl-CoA; Hydrogen Ion; LysoPA(a-25:0/0:0); NAD; NADH; PA(a-25:0/15:0); Pentadecanoyl-CoA; Phosphate; TG(a-25:0/15:0/21:0); Water

Pathway: De Novo Triacylglycerol Biosynthesis TG(a-25:0/15:0/21:0) (PW148451)